Riboflavin metabolism in an organism or community that the file does not name
Subsystem of Model Exported from COBRA Toolbox (emilpaulitz/PCM), a genome-scale metabolic model of an organism or community that the file does not name. It holds 16 reactions and 5 genes.

reaction | equation | compartment | EC | gene rule | PMID
FADH2:NADP+ oxidoreductase (reversible) | NADP+ + FADH2 + 0.447846 prot_standard => NADPH + FAD; Flavin adenine dinucleotide + H+, proton | chloroplast | 1.5.1.30, 1.5.1.45 | - | -
FAD nucleotidohydrolase; 3.6.1.18 | H2O, water + FAD; Flavin adenine dinucleotide + 3.06298e-06 prot_G00525 => Adenosine 5-monophosphate + FMN; Riboflavin-5-phosphate + 2 H+, proton | chloroplast | 3.6.1.18 | ATYo_0_2G40510 | -
FAD synthase; 2.7.7.2 | Adenosine 5-triphosphate + FMN; Riboflavin-5-phosphate + H+, proton + 0.447846 prot_standard => Diphosphate, Pyrophosphate + FAD; Flavin adenine dinucleotide | chloroplast | 2.7.7.2 | - | -
FADH2:NADP+ oxidoreductase | NADPH + FAD; Flavin adenine dinucleotide + H+, proton + 0.447846 prot_standard => NADP+ + FADH2 | chloroplast | 1.5.1.30, 1.5.1.45 | - | -
GTP 7,8-8,9-dihydrolase (diphosphate-forming) (reversible) | 2 Orthophosphate + Formate + H+, proton + 2,5-Diamino-6-(5-phospho-D-ribosylamino)pyrimidin-4(3H)-one + 0.0316596 prot_G01359 => 4 H2O, water + Guanosine triphosphate | chloroplast | 3.5.4.25 | ATYo_0_5G62810 | -
GTP 7,8-8,9-dihydrolase (diphosphate-forming) | 4 H2O, water + Guanosine triphosphate + 0.0316596 prot_G01359 => 2 Orthophosphate + Formate + H+, proton + 2,5-Diamino-6-(5-phospho-D-ribosylamino)pyrimidin-4(3H)-one | chloroplast | 3.5.4.25 | ATYo_0_5G62810 | -
riboflavin kinase; 2.7.1.26 | Adenosine 5-triphosphate + H+, proton + Riboflavin + 0.447846 prot_standard => Adenosine 5-diphosphate + FMN; Riboflavin-5-phosphate | chloroplast | 2.7.1.26 | - | -
aminodioxyphosphoribosylaminopyrimidine reductase; 1.1.1.193 | NADPH + H+, proton + 5-Amino-6-(5'-phosphoribosylamino)uracil + 1.67493 prot_G01052 => NADP+ + 5-Amino-6-(5'-phospho-D-ribitylamino)uracil | chloroplast | 1.1.1.193 | ATYo_0_4G28230 | -
5-amino-6-(5-phospho-D-ribitylamino)uracil phosphohydrolase | H2O, water + 5-Amino-6-(5'-phospho-D-ribitylamino)uracil + 3.49573 prot_G01176 => Orthophosphate + 2 H+, proton + 5-Amino-6-(1-D-ribitylamino)uracil | chloroplast | 3.1.3.104 | ATYo_0_4G18750 | -
diaminohydroxyphosphoribosylaminopyrimidine deaminase; 3.5.4.26 | H2O, water + H+, proton + 2,5-Diamino-6-(5-phospho-D-ribosylamino)pyrimidin-4(3H)-one + 2.45614 prot_G01052 => 5-Amino-6-(5'-phosphoribosylamino)uracil + Ammonia | chloroplast | 3.5.4.26 | ATYo_0_4G28230 | -
lumazine synthase; 2.5.1.78 (reversible) | 2 H2O, water + Orthophosphate + 2 H+, proton + 6,7-Dimethyl-8-(D-ribityl)lumazine + 0.447846 prot_standard => 5-Amino-6-(1-D-ribitylamino)uracil + L-3,4-Dihydroxybutan-2-one 4-phosphate | chloroplast | 2.5.1.78 | - | -
lumazine synthase; 2.5.1.78 | 5-Amino-6-(1-D-ribitylamino)uracil + L-3,4-Dihydroxybutan-2-one 4-phosphate + 0.447846 prot_standard => 2 H2O, water + Orthophosphate + 2 H+, proton + 6,7-Dimethyl-8-(D-ribityl)lumazine | chloroplast | 2.5.1.78 | - | -
5-amino-6-(5-phospho-D-ribitylamino)uracil phosphohydrolase (reversible) | Orthophosphate + 2 H+, proton + 5-Amino-6-(1-D-ribitylamino)uracil + 3.49573 prot_G01176 => H2O, water + 5-Amino-6-(5'-phospho-D-ribitylamino)uracil | chloroplast | 3.1.3.104 | ATYo_0_4G18750 | -
D-ribulose 5-phosphate formate-lyase (L-3,4-dihydroxybutan-2-one 4-phosphate-forming) | H+, proton + Ribulose 5-phosphate + 1.95385 prot_G01359 => Formate + L-3,4-Dihydroxybutan-2-one 4-phosphate | chloroplast | 4.1.99.12 | ATYo_0_5G62810 | -
riboflavin synthase; 2.5.1.9 | 2 6,7-Dimethyl-8-(D-ribityl)lumazine + 249.053 prot_G00545 => Riboflavin + 5-Amino-6-(1-D-ribitylamino)uracil | chloroplast | 2.5.1.9 | ATYo_0_2G20330 | -
riboflavin transporter | Riboflavin [chloroplast] => Riboflavin [cytosol] | several | - | - | -

Genes: ATYo_0_2G20330, ATYo_0_2G40510, ATYo_0_5G62810, ATYo_0_4G28230, ATYo_0_4G18750